AGORA2 Escherichia coli B41: Glyoxylate and dicarboxylate metabolism
Organism: Escherichia coli B41
21 reactions and 43 genes.

1. 2-Hydroxy-3-oxoadipate glyoxylate-lyase (carboxylating)
   2-Hydroxy-3-oxoadipate + CO2 <=> 2-Oxoglutarate + glyoxylate + H+  (cytosol)
   Genes: ECB41_RS13640

2. glyoxalate carboligase, EC 4.1.1.47
   2 glyoxylate + H+ => 2-Hydroxy-3-oxopropanoate + CO2  (cytosol)
   Genes: WP_001096881.1 or ECB41_RS22885

3. hydroxypyruvate isomerase, EC 5.3.1.22
   3-hydroxypyruvate <=> 2-Hydroxy-3-oxopropanoate  (cytosol)
   Genes: ECB41_RS11355 or WP_000943544.1 or ECB41_RS22890 or WP_001136934.1

4. tartronate semialdehyde reductase irreversible
   2-Hydroxy-3-oxopropanoate + H+ + NADH => D-glycerate + NAD+  (cytosol)
   Genes: (WP_001303675.1 or ECB41_RS22895 or WP_000765839.1 or ECB41_RS08985) or (ECB41_RS22895 or WP_001303675.1 or ECB41_RS08985 or WP_000765839.1)

5. Glycerate Kinase, EC 2.7.1.165, 2.7.1.31
   ATP + D-glycerate => D-Glycerate 2-phosphate + ADP + H+  (cytosol)
   Genes: ECB41_RS16645 or WP_000789750.1 or ECB41_RS12940

6. tartronate semialdehyde reductase, NADP, EC 1.1.1.60
   2-Hydroxy-3-oxopropanoate + H+ + NADPH <=> D-glycerate + NADP+  (cytosol)
   Genes: (ECB41_RS08985 or WP_000765839.1 or ECB41_RS22895 or WP_001303675.1) or (WP_001303675.1 or ECB41_RS22895 or WP_000765839.1 or ECB41_RS08985)

7. Glyoxylate Oxidase
   glyoxylate + H2O + NAD+ => 2 H+ + NADH + oxalate(2-)  (cytosol)
   Genes: WP_000153502.1 or WP_000138633.1 or WP_000183980.1

8. Glyoxylate synthase, reversible, EC 2.3.3.9
   CoA + H+ + L-malate <=> Acetyl-CoA + glyoxylate + H2O  (cytosol)
   Genes: 869694.4.2874_45.peg or 869694.4.4344_44.peg

9. Formate Dehydrogenase, EC 1.2.1.2
   Formate + NAD+ => CO2 + NADH  (cytosol)
   Genes: ECB41_RS17550 or (ECB41_RS17560 or ECB41_RS17565) or ECB41_RS17555 or ECB41_RS17430 or (ECB41_RS03290 or ECB41_RS03295) or ECB41_RS03305 or ECB41_RS03300 or ECB41_RS03285 or WP_000115943.1

10. Formamide hydro-lyase
   Formamide <=> hydrogen cyanide + H2O  (cytosol)
   Genes: WP_001199390.1

11. Glycolaldehyde dehydrogenase, EC 1.2.1.21
   glycolaldehyde + H2O + NAD+ <=> glycolate + 2 H+ + NADH  (cytosol)
   Genes: ECB41_RS18490

12. Glycolate oxidase, EC 1.1.3.15
   glycolate + O2 => glyoxylate + Hydrogen peroxide  (cytosol)
   Genes: WP_000026117.1 or (unknown gene and ECB41_RS09685)

13. Glycolate oxidase, EC 1.1.3.15
   glycolate + Ubiquinone-8 => glyoxylate + Ubiquinol-8  (cytosol)
   Genes: ECB41_RS09690 and ECB41_RS09685 and ECB41_RS09695

14. Glycolate oxidase, EC 1.1.3.15
   glycolate + Menaquinone 8 => glyoxylate + Menaquinol 8  (cytosol)
   Genes: ECB41_RS09695 and ECB41_RS09690 and ECB41_RS09685

15. Glycolate oxidase, EC 1.1.3.15
   2-Demethylmenaquinone 8 + glycolate => 2-Demethylmenaquinol 8 + glyoxylate  (cytosol)
   Genes: ECB41_RS09695 and ECB41_RS09685 and ECB41_RS09690

16. lacaldehyde reductase (S-propane-1,2-diol forming), EC 1.1.1.77
   H+ + (S)-lactaldehyde + NADH <=> (S)-propane-1,2-diol + NAD+  (cytosol)
   Genes: (ECB41_RS11060 or WP_000013588.1) or (WP_000013588.1 or ECB41_RS11060)

17. Phosphoglycolate Phosphatase, EC 3.1.3.18
   2-phosphonatoglycolate(3-) + H2O => glycolate + phosphate  (cytosol)
   Genes: WP_001031729.1 or ECB41_RS07710

18. (R,R)-tartrate carboxy-lyase (D-glycerate-forming), irreversible
   H+ + L-tartrate => CO2 + D-glycerate  (cytosol)
   Genes: ECB41_RS15845 and ECB41_RS15845

19. L(+)-tartrate dehydratase, EC 4.2.1.32
   L-tartrate => H2O + Oxaloacetate  (cytosol)
   Genes: ECB41_RS09280 or ECB41_RS09285

20. tartrate dehydrogenase, EC 1.1.1.93
   NAD+ + L-tartrate <=> H+ + NADH + Oxaloglycolate  (cytosol)
   Genes: (ECB41_RS15845 and ECB41_RS15845) or ECB41_RS15845

21. meso-Tartaric acid:NAD+ oxidoreductase, EC 1.1.1.93
   NAD+ + meso-Tartrate <=> H+ + NADH + Oxaloglycolate  (cytosol)
   Genes: (ECB41_RS15845 and ECB41_RS15845) or ECB41_RS15845

Genes: ECB41_RS13640, ECB41_RS17550, ECB41_RS17560, ECB41_RS17565, ECB41_RS17555, ECB41_RS17430, ECB41_RS03290, ECB41_RS03295, ECB41_RS03305, ECB41_RS03300, ECB41_RS03285, WP_000115943.1, WP_001199390.1, ECB41_RS18490, WP_001096881.1, ECB41_RS22885, WP_000153502.1, WP_000138633.1, WP_000183980.1, 869694.4.2874_45.peg, 869694.4.4344_44.peg, ECB41_RS16645, WP_000789750.1, ECB41_RS12940, WP_000026117.1, ECB41_RS09685, ECB41_RS09690, ECB41_RS09695, ECB41_RS11355, WP_000943544.1, ECB41_RS22890, WP_001136934.1, ECB41_RS11060, WP_000013588.1, WP_001031729.1, ECB41_RS07710, ECB41_RS15845, ECB41_RS09280, ECB41_RS09285, WP_001303675.1, ECB41_RS22895, WP_000765839.1, ECB41_RS08985